One subsystem of EMBL GEMs Weissella viridescens DSM 20410, a genome-scale metabolic model of Weissella viridescens DSM 20410: 4 reactions and 1 gene.
The model file names no subsystems; reactions are grouped by the subsystem or pathway that their identifiers have in BiGG, VMH, KEGG or MetaCyc, so a group may be only a fragment of its pathway.

reaction | equation | compartment | EC | gene rule | PMID
Glycine hydroxymethyltransferase, reversible | L-Serine + 5,6,7,8-Tetrahydrofolate <-> Glycine + H2O + 5,10-Methylenetetrahydrofolate | cytosol | 2.1.2.1 | WP_057745032.1 | -
Glycine C-acetyltransferase | Acetyl-CoA + Glycine <-> L-2-Amino-3-oxobutanoate + CoA | cytosol | 2.3.1.37 | - | -
Glycerate kinase | ATP + (R)-Glycerate -> D-Glycerate 2-phosphate + ADP + H+ | cytosol | 2.7.1.31 | - | -
D-serine deaminase | D-Serine -> Ammonium + Pyruvate | cytosol | 4.3.1.18 | - | -

Subsystem: Glycine and Serine Metabolism